Pentose and glucuronate interconversions - Staphylococcus aureus subsp. aureus SA40 (CA-MRSA)
KEGG pathway saus00040
Organism: Staphylococcus aureus subsp. aureus SA40 (CA-MRSA) (Prokaryotes > Bacteria > Bacilli > Staphylococcus)
Projected from a reference pathway through KEGG orthologs, so not all of it need apply to this organism.
Class: Metabolism > Carbohydrate metabolism

Reactions:
  Xylitol <=> D-Xylulose. Xylitol + NAD+ <=> D-Xylulose + NADH + H+ (R01896, EC 1.1.1.14). Catalysed by L-iditol 2-dehydrogenase: SA40_0206, SA40_0208.
  D-Glucose 1-phosphate => UDP-glucose. UTP + D-Glucose 1-phosphate <=> Diphosphate + UDP-glucose (R00289, EC 2.7.7.9). Catalysed by UTP--glucose-1-phosphate uridylyltransferase: gtaB (SA40_2248).
  D-Ribulose 5-phosphate <=> D-Xylulose 5-phosphate (R01529, EC 5.1.3.1). Catalysed by ribulose-phosphate 3-epimerase: SA40_1095.
  D-Ribitol 5-phosphate <=> D-Ribulose 5-phosphate. D-Ribitol 5-phosphate + NADP+ <=> D-Ribulose 5-phosphate + NADPH + H+ (R01525, EC 1.1.1.405). Catalysed by ribitol-5-phosphate 2-dehydrogenase (NADP+): SA40_0210, SA40_0214.
  D-Ribulose <=> D-Ribulose 5-phosphate. ATP + D-Ribulose <=> ADP + D-Ribulose 5-phosphate (R01526, EC 2.7.1.16). Catalysed by L-ribulokinase: SA40_0492.
  L-Ribulose <=> L-Ribulose 5-phosphate. ATP + L-Ribulose <=> ADP + L-Ribulose 5-phosphate (R02439, EC 2.7.1.16). Catalysed by L-ribulokinase: SA40_0492.
  D-Ribitol 5-phosphate <=> CDP-ribitol. CTP + D-Ribitol 5-phosphate <=> Diphosphate + CDP-ribitol (R02921, EC 2.7.7.40). Catalysed by D-ribitol-5-phosphate cytidylyltransferase: ispD1 (SA40_0209), ispD2 (SA40_0213).
